Pathway: Lysine degradation - Geobacter sp. SVR
KEGG pathway gev00310
Organism: Geobacter sp. SVR (Prokaryotes > Bacteria > Thermodesulfobacteriota > Geobacter)
Derived from the reference map by orthology, which does not show that the pathway is active here.
Class: Metabolism > Amino acid metabolism

Reactions:
* 5-Oxopentanoate <=> Glutarate. 5-Oxopentanoate + NAD+ + H2O <=> Glutarate + NADH + H+ (R02401, EC 1.2.1.20). Catalysed by succinate-semialdehyde dehydrogenase / glutarate-semialdehyde dehydrogenase: davD (GSVR_31620).
* (S)-2-Hydroxyglutarate => 2-Oxoglutarate. (S)-2-Hydroxyglutarate + Quinone <=> 2-Oxoglutarate + Hydroquinone (R12217, EC 1.1.5.13). Catalysed by (S)-2-hydroxyglutarate dehydrogenase: GSVR_22810.
* Acetoacetyl-CoA => Acetyl-CoA. 2 Acetyl-CoA <=> CoA + Acetoacetyl-CoA (R00238, EC 2.3.1.9). Catalysed by acetyl-CoA C-acetyltransferase: thlA (GSVR_10840), GSVR_40900.
* [Dihydrolipoyllysine-residue succinyltransferase] S-glutaryldihydrolipoyllysine => Glutaryl-CoA. Glutaryl-CoA + Enzyme N6-(dihydrolipoyl)lysine <=> CoA + [Dihydrolipoyllysine-residue succinyltransferase] S-glutaryldihydrolipoyllysine (R02571, EC 2.3.1.61). Catalysed by 2-oxoglutarate dehydrogenase E2 component (dihydrolipoamide succinyltransferase): sucB (GSVR_25750).
* Enzyme N6-(dihydrolipoyl)lysine => Enzyme N6-(lipoyl)lysine. Enzyme N6-(dihydrolipoyl)lysine + NAD+ <=> Enzyme N6-(lipoyl)lysine + NADH + H+ (R07618, EC 1.8.1.4). Catalysed by dihydrolipoyl dehydrogenase: lpdA-1 (GSVR_18120).
* L-Lysine <=> (3S)-3,6-Diaminohexanoate (R00461, EC 5.4.3.2). Catalysed by lysine 2,3-aminomutase: yjeK (GSVR_21700).
